Organism: Homo sapiens
Category: Metabolic

Steps
1. NADH + Dihydroxyacetone phosphate + Hydrogen Ion => NAD + Glycerol 3-phosphate; enzyme: Glycerol-3-phosphate dehydrogenase [NAD(+)], cytoplasmic (GPD1)
2. Meadoyl-CoA + Glycerol 3-phosphate => Coenzyme A + LPA(20:3(5Z,8Z,11Z)/0:0); enzyme: Glycerol-3-phosphate acyltransferase 1, mitochondrial (GPAM)
3. Tetracosanoyl-CoA + LPA(20:3(5Z,8Z,11Z)/0:0) => Coenzyme A + PA(20:3(5Z,8Z,11Z)/24:0); enzyme: 1-acyl-sn-glycerol-3-phosphate acyltransferase alpha (AGPAT1)
4. Water + PA(20:3(5Z,8Z,11Z)/24:0) => DG(20:3(5Z,8Z,11Z)/24:0/0:0) + Phosphate; enzyme: Phosphatidate phosphatase LPIN1 (LPIN1)
5. DG(20:3(5Z,8Z,11Z)/24:0/0:0) + Osbondoyl-CoA => Coenzyme A + TG(20:3(5Z,8Z,11Z)/24:0/22:5(4Z,7Z,10Z,13Z,16Z)); enzyme: Diacylglycerol O-acyltransferase 1 (DGAT1)

Linked pathways
Glycolysis via Dihydroxyacetone phosphate

Proteins
Glycerol-3-phosphate acyltransferase 1, mitochondrial (GPAM, Q9HCL2); Glycerol-3-phosphate dehydrogenase [NAD(+)], cytoplasmic (GPD1, P21695); 1-acyl-sn-glycerol-3-phosphate acyltransferase alpha (AGPAT1, Q99943); Diacylglycerol O-acyltransferase 1 (DGAT1, O75907); Phosphatidate phosphatase LPIN1 (LPIN1, Q14693)

Metabolites
Coenzyme A; DG(20:3(5Z,8Z,11Z)/24:0/0:0); Dihydroxyacetone phosphate; Glycerol 3-phosphate; Hydrogen Ion; LPA(20:3(5Z,8Z,11Z)/0:0); Meadoyl-CoA; NAD; NADH; Osbondoyl-CoA; PA(20:3(5Z,8Z,11Z)/24:0); Phosphate; TG(20:3(5Z,8Z,11Z)/24:0/22:5(4Z,7Z,10Z,13Z,16Z)); Tetracosanoyl-CoA; Water

Summary
A triglyceride (TG, triacylglycerol, TAG, or triacylglyceride) is an ester derived from glycerol and three fatty acids. Triglycerides are the main constituents of body fat in humans and other animals, as well as vegetable fat. They are also present in the blood to enable the bidirectional transference of adipose fat and blood glucose from the liver, and are a major component of human skin oils. (Wikipedia) De novo biosynthesis of triglycerides is also known as the phosphatidic acid pathway, and it is mainly associated with the liver and adipose tissue. All membrane-localized enzymes are coloured dark green in the image. First, dihydroxyacetone phosphate (or glycerone phosphate) from glycolysis is used by the cytosolic enzyme glycerol-3-phosphate dehydrogenase [NAD(+)] to synthesize sn-glycerol 3-phosphate. Second, the mitochondrial outer membrane enzyme glycerol-3-phosphate acyltransferase esterifies an acyl-group to the sn-1 position of sn-glycerol 3-phosphate to form 1-acyl-sn-glycerol 3-phosphate (lysophosphatidic acid or LPA). The next three steps are localized to the endoplasmic reticulum membrane. The enzyme 1-acyl-sn-glycerol-3-phosphate acyltransferase converts LPA into phosphatidic acid (1,2-diacyl-sn-glycerol 3-phosphate) by esterifying an acyl-group to the sn-2 position of the glycerol backbone. Next, magnesium-dependent phosphatidate phosphatase catalyzes the conversion of phosphatidic acid into diacylglycerol. Last, the enzyme diacylglycerol O-acyltransferase synthesizes triacylglycerol from diacylglycerol and a fatty acyl-CoA.

References
PMID 18238778, PMID 21873652, PMID 16214399, PMID 8944226, PMID 24549054, PMID 7772607, PMID 14702039, PMID 17974005

Pathway: De Novo Triacylglycerol Biosynthesis TG(20:3(5Z,8Z,11Z)/24:0/22:5(4Z,7Z,10Z,13Z,16Z)) (SMP0023092, PW023967)